2702.451 (emmamglass/bacterialvaginosis_interactions), a genome-scale metabolic model of Gardnerella vaginalis: subsystems with one or two reactions
The model file names no subsystems; reactions are grouped by the subsystem or pathway that their identifiers have in BiGG, VMH, KEGG or MetaCyc, so a group may be only a fragment of its pathway.
Gene identifiers with a prefix, such as dwd:DSCW_59060, appear to be sequence matches in KEGG and can belong to other species.

Biosynthesis of unsaturated fatty acids
1. rxn07573, EC 1.1.1.-
   3-Oxostearoyl-CoA + NADPH + H+ <-> 3-Hydroxystearoyl-CoA + NADP  (cytosol)
   Genes: dwd:DSCW_59060

lactose degradation II
1. 3-Ketolactose Hydrolase, EC 3.2.1.23
   3-Ketolactose + H2O <-> beta-D-Glucose + 3-Keto-beta-D-galactose  (cytosol)
   Genes: bbf:BBB_0459

Ascorbate and aldarate metabolism
1. rxn07486, EC 2.7.1.69
   L-Ascorbate + Protein N-pros-phosphohistidine <-> L-Ascorbate 6-phosphate + Protein histidine  (cytosol)
   Genes: gva:HMPREF0424_1266 or gva:HMPREF0424_0633 or gva:HMPREF0424_1264 or gva:HMPREF0424_1267

ribose phosphorylation
1. D-Ribose Pyranase, EC 5.-.-.-, 5.4.99.-, 5.4.99.62
   Ribose <-> beta-D-Ribofuranose  (cytosol)
   Genes: gva:HMPREF0424_1335

Aminoacyl-tRNA biosynthesis
1. Glu-Trna(Gln):L-Glutamine Amido-Ligase(Adp-Forming), EC 6.3.5.7
   L-Glutamine + Glu-tRNA(Gln) + H2O + ATP <-> Gln-tRNA(Gln) + ADP + Phosphate + L-Glutamate + H+  (cytosol)
   Genes: gvg:HMPREF0421_20063 or nac:AQV86_03005 or gva:HMPREF0424_0105 or gvg:HMPREF0421_20065
2. Asp-tRNA(Asn):L-glutamine amido-ligase (ADP-forming), EC 6.3.5.6
   Asn-tRNA(Asn) + ADP + Phosphate + L-Glutamate + 2 H+ <-> Asp-tRNA(Asn) + H2O + ATP + L-Glutamine  (cytosol)
   Genes: gvg:HMPREF0421_20063 or nac:AQV86_03005 or gva:HMPREF0424_0105 or gvg:HMPREF0421_20065

Chlorocyclohexane and chlorobenzene degradation
1. Chloroacetic acid halidohydrolase, EC 3.8.1.2, 3.8.1.3
   Chloroacetic acid + H2O <-> Cl- + Glycolate + H+  (cytosol)
   Genes: gva:HMPREF0424_0848

enterobacterial common antigen biosynthesis
1. Udp-N-Acetyl-D-Glucosamine:Undecaprenyl-Phosphate N-Acetyl-D-Glucosamine Phosphotransferase, EC 2.7.8.33
   Undecaprenylphosphate + UDP-N-acetylglucosamine <-> Undecaprenyl diphospho N-acetyl-glucosamine + UMP  (cytosol)
   Genes: gva:HMPREF0424_1083

Butirosin and neomycin biosynthesis
1. FMN reductase, EC 1.5.1.-, 1.5.1.29, 1.5.1.38
   FMN + NADPH + H+ <-> FMNH2 + NADP  (cytosol)
   Genes: gvg:HMPREF0421_20229

Cyanoamino acid metabolism
1. (R)-Prunasin beta-D-glucohydrolase, EC 3.2.1.118
   H2O + (R)-Prunasin <-> Mandelonitrile + ALPHA-D-GLUCOSE  (cytosol)
   Genes: noa:BKM31_32915 or now:GBF35_11770
2. amygdalin beta-glucosidase, EC 3.2.1.117
   (R)-Prunasin + ALPHA-D-GLUCOSE <-> (R)-Amygdalin + H2O  (cytosol)
   Genes: noa:BKM31_32915 or now:GBF35_11770

Phenylpropanoid biosynthesis
1. Beta-D-Glucosyl-2-Coumarinate Glucohydrolase, EC 3.2.1.21
   beta-D-Glucosyl-2-coumarinate + H2O <-> 2-Coumarinate + beta-D-Glucose  (cytosol)
   Genes: noa:BKM31_32915 or now:GBF35_11770

Synthesis and degradation of ketone bodies
1. Hydroxymethylglutaryl Coa Synthase, Mitochondrial, EC 2.3.3.10, 4.1.3.5
   Acetoacetyl-CoA + H2O + Acetyl-CoA -> HMG-CoA + CoA + H+  (cytosol)
   Genes: gva:HMPREF0424_0359

superpathway of seleno-compound metabolism
1. O3-Acetyl-L-serine acetate-lyase (adding hydrogen sulfide), EC 2.5.1.47
   O-Acetyl-L-serine + Selenide <-> Selenocysteine + Acetate  (cytosol)
   Genes: gva:HMPREF0424_0549 or pfla:Pflav_073950

Styrene degradation
1. Acrylamidase, EC 3.5.1.4
   Acrylamide + H2O -> Acrylate + NH3  (cytosol)
   Genes: vei:Veis_0353 or lagg:B0E33_10030

Tryptophan metabolism
1. Indole Acetamide Hydrolase, EC 3.5.1.4
   Indole-3-acetamide + H2O -> Indoleacetate + NH3  (cytosol)
   Genes: vei:Veis_0353 or lagg:B0E33_10030

Butanoate metabolism
1. 4-Hydroxybutanoate:NAD+ oxidoreductase, EC 1.1.1.61, 1.2.1.16
   4-Oxobutanoate + NADH + H+ <-> 4-Hydroxybutanoate + NAD  (cytosol)
   Genes: gva:HMPREF0424_0561
2. butanal dehydrogenase, EC 1.2.1.10, 1.2.1.57, 1.2.1.87
   Butanal + NAD + CoA <-> NADH + H+ + Butyryl-CoA  (cytosol)
   Genes: gva:HMPREF0424_0254

Ubiquinone and other terpenoid-quinone biosynthesis
1. Tyrosine Transaminase, EC 2.6.1.1, 2.6.1.5, 2.6.1.57
   L-Tyrosine + 2-Oxoglutarate <-> L-Glutamate + p-hydroxyphenylpyruvate  (cytosol)
   Genes: gva:HMPREF0424_0235 or gva:HMPREF0424_1220
2. rxn04673, EC 2.5.1.-
   1-4-Dihydroxy-2-naphthoate + Phytyl diphosphate -> Demethylphylloquinone + CO2 + PPi + 2 H+  (cytosol)
   Genes: gva:HMPREF0424_0615

Histidine metabolism
1. 5-Amino-2-oxopentanoate:2-oxoglutarate aminotransferase, EC 2.6.1.9
   imidazole acetol-phosphate + L-Glutamate <-> L-histidinol-phosphate + 2-Oxoglutarate  (cytosol)
   Genes: gva:HMPREF0424_0235

N-Glycan biosynthesis
1. GDPmannose:dolichyl-phosphate O-beta-D-mannosyltransferase, EC 2.4.1.83
   GDP-mannose + Dolichyl phosphate + H+ <-> Dolichyl phosphate D-mannose + GDP  (cytosol)
   Genes: nph:NP_4658A or nsr:NS506_07821

Glycosphingolipid biosynthesis - ganglio series
1. N-Acetyl-D-galactosaminyl-(N-acetylneuraminyl)-D-galactosyl-D- glucosylceramide N-acetylhexosaminohydrolase, EC 3.2.1.52
   GM2 + H2O <-> N-Acetyl-beta-D-galactosamine + GM3  (cytosol)
   Genes: vig:BKP57_05100

D-Alanine metabolism
1. ALAR, EC 5.1.1.1
   L-Alanine <-> D-Alanine  (cytosol)
   Genes: coa:DR71_1499 or gva:HMPREF0424_1052 or rrs:RoseRS_2559
2. ALAALAr, EC 6.3.2.4
   ATP + 2 D-Alanine -> ADP + Phosphate + H+ + Ala-Ala  (cytosol)
   Genes: gva:HMPREF0424_1233

Fatty Acid Degradation
1. Acetyl-Coa C-Acyltransferase, Putative / 3-Ketoacyl-Coa Thiolase, Putative, EC 2.3.1.9
   2 Acetyl-CoA <-> CoA + Acetoacetyl-CoA  (cytosol)
   Genes: gva:HMPREF0424_0362
2. primary_alcohol:NAD+ oxidoreductase, EC 1.1.1.1, 1.1.1.71
   1-Alcohol + NAD <-> NADH + H+ + RCHO  (cytosol)
   Genes: gva:HMPREF0424_0254

Fatty acid elongation
1. Acetyl-Coa C-Acyltransferase, Putative / 3-Ketoacyl-Coa Thiolase, Putative, EC 2.3.1.16, 2.3.1.9
   Butyryl-CoA + Acetyl-CoA <-> 3-Oxohexanoyl-CoA + CoA  (cytosol)
   Genes: gva:HMPREF0424_0362

Sulfur metabolism
1. alkanesulfonate, reduced-FMN:oxygen oxidoreductase, EC 1.14.14.5
   Alkanesulfonate + O2 + FMNH2 <-> RCHO + H2O + FMN + Sulfite  (cytosol)
   Genes: pam:PANA_1376

molybdenum cofactor biosynthesis
1. ATP:molybdopterin adenylyltransferase, EC 2.7.7.75
   Molybdopterin + ATP <-> 5'-O-{[({[(5aR,8R,9aR)-2-amino-4-oxo-6-sulfanyl-7-sulfido-3,5,5a,8,9a,10-hexahydro-4H-pyrano[3,2-g]pteridin-8-yl]methoxy}phosphinato)oxy]phosphinato}adenosine + PPi  (cytosol)
   Genes: bbay:A4V04_07180
2. Adenylyl-Molybdopterin:Molybdate Molybdate Transferase (Amp-Forming), EC 2.10.1.1
   Molybdate + 5'-O-{[({[(5aR,8R,9aR)-2-amino-4-oxo-6-sulfanyl-7-sulfido-3,5,5a,8,9a,10-hexahydro-4H-pyrano[3,2-g]pteridin-8-yl]methoxy}phosphinato)oxy]phosphinato}adenosine + H+ <-> Mo-molybdopterin + H2O + AMP  (cytosol)
   Genes: aai:AARI_04680 or iva:Isova_2221

Inositol phosphate metabolism
1. 1D-myo-Inositol 1-phosphate phosphohydrolase, EC 3.1.3.25
   Inositol 1-phosphate + H2O -> L-Inositol + Phosphate  (cytosol)
   Genes: gva:HMPREF0424_0896
2. 1D-myo-Inositol 4-phosphate phosphohydrolase, EC 3.1.3.25
   Inositol 4-phosphate + H2O -> Phosphate + L-Inositol  (cytosol)
   Genes: gva:HMPREF0424_0896

Steroid hormone biosynthesis
1. Estrone 3-sulfate sulfohydrolase, EC 3.1.6.1, 3.1.6.2
   Estrone 3-sulfate + H2O -> Estrone + Sulfate + H+  (cytosol)
   Genes: vir:X953_15095

Chloroalkane and chloroalkene degradation
1. Reduced Ferredoxin:Acetylene Oxidoreductase (Atp-Hydrolysing), EC 1.18.6.1
   Ethyne + H2O + ATP + H+ + Reducedferredoxin <-> Ethylene + ADP + Phosphate + Oxidizedferredoxin  (cytosol)
   Genes: mdv:C5Q96_04625
2. cis-3-Chloro-2-propene-1-ol:NAD+ oxidoreductase, EC 1.1.1.1
   cis-3-Chloro-2-propene-1-ol + NAD <-> cis-3-Chloroallyl aldehyde + NADH + H+  (cytosol)
   Genes: gva:HMPREF0424_0254

Pentose and glucuronate interconversions
1. GALU, EC 2.7.7.9
   UTP + Glucose-1-phosphate <-> PPi + UDP-glucose  (cytosol)
   Genes: gva:HMPREF0424_0790

Limonene and pinene degradation
1. 4-isopropenyl-7-methyloxepan-2-one lactonohydrolase, EC 3.1.1.83
   (4S,7R)-4-Isopropenyl-7-methyl-2-oxo-oxepanone + H2O -> (3S)-6-Hydroxy-3-isopropenyl-heptanoate + H+  (cytosol)
   Genes: lmoi:VV02_08280

Caprolactam degradation
1. epsilon-Caprolactone lactonohydrolase, EC 3.1.1.-, 3.1.1.17
   2-Oxepanone + H2O -> 6-Hydroxyhexanoate + H+  (cytosol)
   Genes: lmoi:VV02_08280

cyanate degradation
1. Carbonic acid hydro-lyase, EC 4.2.1.1
   H+ + H2CO3 <-> H2O + CO2  (cytosol)
   Genes: gva:HMPREF0424_0017

Biotin metabolism
1. Biotin:CoA ligase (AMP-forming), EC 6.2.1.11, 6.3.4.10, 6.3.4.11
   BIOT + ATP -> Biotinyl-5-AMP + PPi  (cytosol)
   Genes: wci:WS105_0555 or gva:HMPREF0424_1201
2. Biotinyl-5'-AMP:apo-[carboxylase] ligase (AMP-forming), EC 6.3.4.10, 6.3.4.11, 6.3.4.15
   Apo-[carboxylase] + Biotinyl-5-AMP <-> AMP + 2 H+ + Holo-[carboxylase]  (cytosol)
   Genes: wci:WS105_0555 or gva:HMPREF0424_1201

Biosynthesis of ansamycins
1. 1-deoxy-1-imino-D-erythrose 4-phosphate synthase, EC 2.2.1.1
   Aminofructose 6-phosphate + ribose-5-phosphate <-> Iminoerythrose 4-phosphate + Sedoheptulose7-phosphate  (cytosol)
   Genes: gva:HMPREF0424_0902

glycerol degradation V
1. Phosphoenolpyruvate:glycerone phosphotransferase, EC 2.7.1.121
   Glycerone + Phosphoenolpyruvate -> Pyruvate + Glycerone-phosphate  (cytosol)
   Genes: cug:C1N91_08300

Naphthalene degradation
1. Alcohol:Nad+ Oxidoreductase, EC 1.1.1.1
   (2-Naphthyl)methanol + NAD <-> 2-Naphthaldehyde + NADH + H+  (cytosol)
   Genes: gva:HMPREF0424_0254
2. 1-Hydroxymethylnaphthalene:Nad+ Oxidoreductase, EC 1.1.1.1
   1-Naphthalenemethanol + NAD <-> 1-Naphthaldehyde + NADH + H+  (cytosol)
   Genes: gva:HMPREF0424_0254

formaldehyde assimilation I (serine pathway)
1. RXN-2802
   2 H2O + Acetyl-CoA -> Glyoxalate + CoA + 5 H+  (cytosol)

fructoselysine and psicoselysine degradation
1. rxn11510, EC 2.7.1.-, 2.7.1.218
   fructoselysine + ATP <-> Fructoselysine 6-phosphate + ADP + H+  (cytosol)

archaetidylserine and archaetidylethanolamine biosynthesis
1. rxn45744_c
   16 Oxidized-ferredoxins + (2S)-2,3-bis{[(3R,7R,11R)-3,7,11,15-tetramethylhexadecyl]oxy}propyl phosphate <-> 2,3-Bis-O-(geranylgeranyl)glycerol 1-phosphate + 16 Reduced-ferredoxins + 16 H+  (cytosol)
2. rxn46348_c, EC 1.3.1.101
   8 NAD(P)+ + (2S)-2,3-bis{[(3R,7R,11R)-3,7,11,15-tetramethylhexadecyl]oxy}propyl phosphate <-> 8 H+ + 2,3-Bis-O-(geranylgeranyl)glycerol 1-phosphate + 8 NADH-P-OR-NOP  (cytosol)

hypotaurine degradation
1. rxn42436_c, EC 2.6.1.77
   Hypotaurine + Pyruvate <-> 2-sulfinoacetaldehyde + L-Alanine  (cytosol)
2. rxn44232_c
   2-sulfinoacetaldehyde + H2O <-> Acetaldehyde + Sulfite  (cytosol)

superpathway of ergosterol biosynthesis I
1. squalene synthase, EC 2.5.1.21
   NADH-P-OR-NOP + 2 Farnesyldiphosphate <-> Supraene + NAD(P)+ + 2 PPi + H+  (cytosol)

indole-3-acetate degradation
1. Anthranilate Hydroxylase, EC 1.14.12.1
   O2 + 3 H+ + Anthranilate + NADH-P-OR-NOP <-> CO2 + NH3 + Catechol + NAD(P)+  (cytosol)

Carotenoid biosynthesis
1. 4,4'-Diapophytoene:Fad Oxidoreductase, EC 1.3.8.o
   4,4'-Diaponeurosporene + 3 FADH2 -> Dehydrosqualene + 3 FAD  (cytosol)
2. 4,4'-Diapophytoene:Fad Oxidoreductase, EC 1.3.8.2
   Dehydrosqualene -> 4,4'-Diaponeurosporene + 6 H+  (cytosol)

pyoverdine I biosynthesis
1. RXN-11126
   2 N5-formyl-N5-hydroxy-L-ornithine + L-Glutamate + L-Lysine + L-Arginine + 2 L-Serine + L-Tyrosine + 2 L-Threonine + L-2,4-Diaminobutyrate <-> ferribactin + 12 H2O  (cytosol)
2. rxn42091_c
   11 ATP + L-Glutamate + L-Lysine + L-Arginine + 2 L-Serine + L-Tyrosine + 2 L-Threonine + L-2,4-Diaminobutyrate + 2 N5-formyl-N5-hydroxy-L-ornithine <-> H2O + 11 PPi + 11 AMP + 22 H+ + ferribactin  (cytosol)

L-methionine biosynthesis IV (archaea)
1. rxn41427_c, EC 2.8.1.m
   3 H+ + H2S + L-Aspartate4-semialdehyde + 2 Reduced-ferredoxins <-> H2O + Homocysteine + 2 Oxidized-ferredoxins  (cytosol)

superpathway of phospholipid biosynthesis I (bacteria)
1. Acyl-Coa:Sn-Glycerol-3-Phosphate 1-O-Acyltransferase, EC 2.3.1.15
   Glycerol-3-phosphate + strcoa <-> CoA + 1-octadecanoyl-sn-glycerol 3-phosphate  (cytosol)

assimilatory sulfate reduction II
1. SULFITE-REDUCTASE-FERREDOXIN-RXN, EC 1.8.7.1
   3 H2O + H2S + 6 Oxidized-ferredoxins <-> 6 H+ + Sulfite + 6 Reduced-ferredoxins  (cytosol)

poly(ribitol phosphate) wall teichoic acid biosynthesis I (B. subtilis)
1. Udp-N-Acetyl-D-Mannosamine:N-Acetyl-Beta-D-Glucosaminyldiphosphoundecaprenol Beta-1,4-N-Acetylmannosaminyltransferase, EC 2.4.1.187
   Undecaprenyl diphospho N-acetyl-glucosamine + UDP-N-acetyl-D-mannosamine <-> N-Acetyl-beta-D-mannosaminyl-1,4-N-acetyl-D- glucosaminyldiphosphoundecaprenol + UDP  (cytosol)

hydrogen production I
1. bifurcating [FeFe] hydrogenase, EC 1.12.1.4
   NAD + 2 H2 + 2 Oxidized-ferredoxins <-> NADH + 3 H+ + 2 Reduced-ferredoxins  (cytosol)

iron reduction and absorption
1. RXN-9458.ce
   2 Fe2+ [extracellular] <-> 2 Fe2+ [cytosol]